One subsystem of AGORA2 Escherichia coli P0302293 9, a genome-scale metabolic model of Escherichia coli P0302293 9, version 2.01: 25 reactions and 34 genes.

- Citrate <-> cis-Aconitate + Water in the cytosol. aconitase (half-reaction A, Citrate hydro-lyase) (EC 4.2.1.3), encoded by ECP03022939_RS00565 or (ECP03022939_RS07000 and ECP03022939_RS07000). MetaNetX MNXR443.
- cis-Aconitate + Water <-> Isocitrate in the cytosol. aconitase (half-reaction B, Isocitrate hydro-lyase) (EC 4.2.1.3), encoded by ECP03022939_RS00565 or (ECP03022939_RS07000 and ECP03022939_RS07000). MetaNetX MNXR30609.
- Isocitrate + Nicotinamide adenine dinucleotide -> 2-Oxoglutarate + Carbon dioxide + Nicotinamide adenine dinucleotide - reduced in the cytosol. isocitrate dehydrogenase NAD irreversible, no gene assigned.
- 2-Oxoglutarate + proton + Thiamine diphosphate -> 3-Carboxy-1-hydroxypropyl-ThPP + Carbon dioxide in the cytosol. 2-oxoglutarate dehydrogenase (EC 1.2.4.2), encoded by 1116078.3.111_13.peg or 1116078.3.710_11.peg or 1116078.3.711_12.peg. MetaNetX MNXR70375.
- 3-Carboxy-1-hydroxypropyl-ThPP + lipoamide <-> S-Succinyldihydrolipoamide + Thiamine diphosphate in the cytosol. 3-Carboxy-1-hydroxypropyl-ThPP:lipoamide (EC 1.2.4.2), encoded by 1116078.3.111_13.peg or 1116078.3.710_11.peg or 1116078.3.711_12.peg. MetaNetX MNXR79613.
- Isocitrate + Nicotinamide adenine dinucleotide phosphate -> 2-Oxoglutarate + Carbon dioxide + Nicotinamide adenine dinucleotide phosphate - reduced in the cytosol. Isocitrate Dehydrogenase (NADP) (EC 1.1.1.42), encoded by 1116078.3.1243_7.peg.
- Isocitrate -> glyoxylate + Succinate in the cytosol. Isocitrate lyase (EC 4.1.3.1), encoded by 1116078.3.4332_41.peg. MetaNetX MNXR31733.
- Flavin adenine dinucleotide oxidized + Succinate -> Flavin adenine dinucleotide reduced + Fumarate in the cytosol. succinate dehydrogenase, no gene assigned.
- Fumarate + Menaquinol 8 -> Menaquinone 8 + Succinate in the cytosol. fumarate reductase (EC 1.3.99.1), encoded by 1116078.3.4482_26.peg or 1116078.3.4483_24.peg. MetaNetX MNXR26704.
- L-malate + Menaquinone 8 -> Menaquinol 8 + Oxaloacetate in the cytosol. Malate dehydrogenase (menaquinone 8 as acceptor) (EC 1.1.5.4), encoded by 1116078.3.2029_40.peg. MetaNetX MNXR26688.
- L-malate + Nicotinamide adenine dinucleotide <-> proton + Nicotinamide adenine dinucleotide - reduced + Oxaloacetate in the cytosol. Malate Dehydrogenase (EC 1.1.1.299, 1.1.1.37), encoded by 1116078.3.3270_38.peg or 1116078.3.781_38.peg. Rhea 21435; KEGG R00342; MetaNetX MNXR101439.
- Citrate + Coenzyme A + proton <-> Acetyl-CoA + Water + Oxaloacetate in the cytosol. Oxaloacetate synthase, reversible (EC 2.3.3.1, 2.3.3.3, 4.1.3.7), encoded by 1116078.3.704.peg. MetaNetX MNXR1298.
- ATP + Oxaloacetate -> ADP + Carbon dioxide + Phosphoenolpyruvate in the cytosol. phosphoenolpyruvate carboxykinase (EC 4.1.1.49), no gene assigned.
- Menaquinone 8 + Succinate -> Fumarate + Menaquinol 8 in the cytosol. succinate dehydrogenase (irreversible) (menaquinone8), encoded by 1116078.3.4532_27.peg or 1116078.3.706_29.peg or 1116078.3.707_33.peg.
- 2-Demethylmenaquinol 8 + Fumarate -> 2-Demethylmenaquinone 8 + Succinate in the cytosol. fumarate reductase (EC 1.3.99.1), encoded by 1116078.3.4482_26.peg or 1116078.3.4483_24.peg. MetaNetX MNXR69006.
- Ubiquinone-8 + Succinate -> Fumarate + Ubiquinol-8 in the cytosol. succinate dehydrogenase (irreversible) (EC 1.3.5.2), encoded by 1116078.3.4532_27.peg or 1116078.3.706_29.peg or 1116078.3.707_33.peg. MetaNetX MNXR69008.
- Fumarate + Ubiquinol-8 -> Ubiquinone-8 + Succinate in the cytosol. fumarate reductase (EC 1.3.99.1), no gene assigned.
- ATP + Coenzyme A + Succinate <-> ADP + hydrogenphosphate + Succinyl-CoA in the cytosol. succinyl-CoA synthetase (ADP-forming) (EC 6.2.1.5), encoded by 1116078.3.712_21.peg or 1116078.3.713_20.peg. MetaNetX MNXR4958.
- dihydrolipoamide + Succinyl-CoA -> S-Succinyldihydrolipoamide + Coenzyme A in the cytosol. succinyl-CoA:enzyme N6-(dihydrolipoyl)lysine S-succinyltransferase, irreversible, encoded by 1116078.3.111_13.peg or 1116078.3.710_11.peg or 1116078.3.711_12.peg.
- Fumarate + Water <-> L-malate in the cytosol. Fumarase (EC 4.2.1.2), encoded by 1116078.3.3623_36.peg or 1116078.3.3624_34.peg or 1116078.3.4450_35.peg or 1116078.3.4468_36.peg. Rhea 12463; KEGG R01082; MetaNetX MNXR99705.
- Flavin adenine dinucleotide oxidized + L-malate -> Flavin adenine dinucleotide reduced + Oxaloacetate in the cytosol. (S)-Malate:FAD oxidoreductase, irreversible, encoded by ECP03022939_RS10410.
- L-malate + Ubiquinone-8 -> Oxaloacetate + Ubiquinol-8 in the cytosol. Malate dehydrogenase (ubiquinone 8 as acceptor) (EC 1.1.5.4), encoded by 1116078.3.2029_40.peg. MetaNetX MNXR69427.
- L-malate + Nicotinamide adenine dinucleotide -> Carbon dioxide + Nicotinamide adenine dinucleotide - reduced + Pyruvate in the cytosol. malic enzyme (NAD) (EC 1.1.1.38), encoded by ECP03022939_RS07925. MetaNetX MNXR3470.
- Citrate -> Acetate + Oxaloacetate in the cytosol. Citrate Lyase (EC 4.1.3.6), encoded by ECP03022939_RS03050 or ECP03022939_RS03045 or ECP03022939_RS03055. Rhea 10763; KEGG R00362; MetaNetX MNXR96731.
- Flavin adenine dinucleotide reduced + Ubiquinone-8 <-> Flavin adenine dinucleotide oxidized + Ubiquinol-8 in the cytosol. succinate dehyrdogenase (EC 1.3.99.1), encoded by ((ECP03022939_RS22795 or ECP03022939_RS23055 or ECP03022939_RS03570) and (ECP03022939_RS22790 or ECP03022939_RS03575)) or ECP03022939_RS03560 or ECP03022939_RS03565. MetaNetX MNXR84240.

Subsystem: Citric acid cycle